# Metabolic pathways - Manis javanica (Malayan pangolin) (part 6 of 14)
KEGG pathway mjv01100
Organism: Manis javanica (Malayan pangolin) (Eukaryotes > Animals > Mammals > Pholidota)
Projected from a reference pathway through KEGG orthologs, so not all of it need apply to this organism.

## Bile acid biosynthesis, cholesterol => cholate/chenodeoxycholate (module M00104, partly present)
(3) 7alpha-Hydroxycholest-4-en-3-one <=> 4-Cholesten-7alpha,12alpha-diol-3-one. 7alpha-Hydroxycholest-4-en-3-one + [Reduced NADPH---hemoprotein reductase] + Oxygen <=> 4-Cholesten-7alpha,12alpha-diol-3-one + [Oxidized NADPH---hemoprotein reductase] + H2O (R04826, EC 1.14.14.139). Catalysed by sterol 12-alpha-hydroxylase: CYP8B1 (108397210).
(4) 4-Cholesten-7alpha,12alpha-diol-3-one <=> 7alpha,12alpha-Dihydroxy-5beta-cholestan-3-one. 7alpha,12alpha-Dihydroxy-5beta-cholestan-3-one + NADP+ <=> 4-Cholesten-7alpha,12alpha-diol-3-one + NADPH + H+ (R04823, EC 1.3.1.3). Catalysed by 3-oxo-5-beta-steroid 4-dehydrogenase: AKR1D1 (108401937).
(5) 7alpha,12alpha-Dihydroxy-5beta-cholestan-3-one <=> 3alpha,7alpha,12alpha-Trihydroxy-5beta-cholestane. Reaction R04824 or R04825. No gene is listed for this step.
(6) 3alpha,7alpha,12alpha-Trihydroxy-5beta-cholestane <=> 3alpha,7alpha,12alpha,26-Tetrahydroxy-5beta-cholestane. 3alpha,7alpha,12alpha-Trihydroxy-5beta-cholestane + Oxygen + 2 H+ + 2 Reduced adrenal ferredoxin <=> 3alpha,7alpha,12alpha,26-Tetrahydroxy-5beta-cholestane + H2O + 2 Oxidized adrenal ferredoxin (R04807, EC 1.14.15.15). Catalysed by cholestanetriol 26-monooxygenase: CYP27A1 (108390517).
(7) 3alpha,7alpha,12alpha,26-Tetrahydroxy-5beta-cholestane <=> 3alpha,7alpha,12alpha-Trihydroxy-5beta-cholestan-26-al (R08759, EC 1.14.15.15). Catalysed by cholestanetriol 26-monooxygenase: CYP27A1.
(8) 3alpha,7alpha,12alpha-Trihydroxy-5beta-cholestan-26-al <=> 3alpha,7alpha,12alpha-Trihydroxy-5beta-cholestanoate. 3alpha,7alpha,12alpha-Trihydroxy-5beta-cholestan-26-al + Oxygen + 2 H+ + 2 Reduced adrenal ferredoxin <=> 3alpha,7alpha,12alpha-Trihydroxy-5beta-cholestanoate + H2O + 2 Oxidized adrenal ferredoxin (R08761, EC 1.14.15.15). Catalysed by cholestanetriol 26-monooxygenase: CYP27A1.
(9) 3alpha,7alpha,12alpha-Trihydroxy-5beta-cholestanoate <=> (25R)-3alpha,7alpha,12alpha-Trihydroxy-5beta-cholestan-26-oyl-CoA. 3alpha,7alpha,12alpha-Trihydroxy-5beta-cholestanoate + ATP + CoA <=> (25R)-3alpha,7alpha,12alpha-Trihydroxy-5beta-cholestan-26-oyl-CoA + AMP + Diphosphate (R08733, EC 6.2.1.7). Catalysed by solute carrier family 27 (fatty acid transporter), member 5: SLC27A5.
(10) (25R)-3alpha,7alpha,12alpha-Trihydroxy-5beta-cholestan-26-oyl-CoA <=> (25S)-3alpha,7alpha,12alpha-Trihydroxy-5beta-cholestan-26-oyl-CoA (R08734, EC 5.1.99.4). Catalysed by alpha-methylacyl-CoA racemase: AMACR (108401910).
(11) (25S)-3alpha,7alpha,12alpha-Trihydroxy-5beta-cholestan-26-oyl-CoA <=> (24E)-3alpha,7alpha,12alpha-Trihydroxy-5beta-cholest-24-enoyl-CoA. Reaction R08735 (ACOX2), as in step 1 of module M00862.
(12) (24E)-3alpha,7alpha,12alpha-Trihydroxy-5beta-cholest-24-enoyl-CoA <=> (24R,25R)-3alpha,7alpha,12alpha,24-Tetrahydroxy-5beta-cholestanoyl-CoA. Reaction R04813. No gene is listed for this step.
(13) (24R,25R)-3alpha,7alpha,12alpha,24-Tetrahydroxy-5beta-cholestanoyl-CoA <=> 3alpha,7alpha,12alpha-Trihydroxy-5beta-24-oxocholestanoyl-CoA. Reaction R04812. No gene is listed for this step.
(14) 3alpha,7alpha,12alpha-Trihydroxy-5beta-24-oxocholestanoyl-CoA <=> Choloyl-CoA. Reaction R03719 (SCP2), as in step 4 of module M00862.
(15) Choloyl-CoA <=> Cholic acid. Choloyl-CoA + H2O <=> Cholic acid + CoA (R07296, EC 3.1.2.27). Catalysed by bile acid-CoA:amino acid N-acyltransferase: BAAT; acyl-CoA thioesterase 8: ACOT8 (108392911).
(16) From the product of step 2: 7alpha-Hydroxycholest-4-en-3-one <=> 7alpha-Hydroxy-5beta-cholestan-3-one. 7alpha-Hydroxy-5beta-cholestan-3-one + NADP+ <=> 7alpha-Hydroxycholest-4-en-3-one + NADPH + H+ (R04817, EC 1.3.1.3). Catalysed by 3-oxo-5-beta-steroid 4-dehydrogenase: AKR1D1.
(17) 7alpha-Hydroxy-5beta-cholestan-3-one <=> 3alpha,7alpha-Dihydroxy-5beta-cholestane. Reaction R04818 or R04819. No gene is listed for this step.
(18) 3alpha,7alpha-Dihydroxy-5beta-cholestane <=> 3alpha,7alpha,26-Trihydroxy-5beta-cholestane. 3alpha,7alpha-Dihydroxy-5beta-cholestane + Oxygen + 2 H+ + 2 Reduced adrenal ferredoxin <=> 3alpha,7alpha,26-Trihydroxy-5beta-cholestane + H2O + 2 Oxidized adrenal ferredoxin (R04806, EC 1.14.15.15). Catalysed by cholestanetriol 26-monooxygenase: CYP27A1.
(19) 3alpha,7alpha,26-Trihydroxy-5beta-cholestane <=> 3alpha,7alpha-Dihydroxy-5beta-cholestan-26-al (R08758, EC 1.14.15.15). Catalysed by cholestanetriol 26-monooxygenase: CYP27A1.
(20) 3alpha,7alpha-Dihydroxy-5beta-cholestan-26-al <=> 3alpha,7alpha-Dihydroxy-5beta-cholestanate. 3alpha,7alpha-Dihydroxy-5beta-cholestan-26-al + Oxygen + 2 H+ + 2 Reduced adrenal ferredoxin <=> 3alpha,7alpha-Dihydroxy-5beta-cholestanate + H2O + 2 Oxidized adrenal ferredoxin (R08760, EC 1.14.15.15). Catalysed by cholestanetriol 26-monooxygenase: CYP27A1.
(21) 3alpha,7alpha-Dihydroxy-5beta-cholestanate <=> (25R)-3alpha,7alpha-Dihydroxy-5beta-cholestanoyl-CoA. 3alpha,7alpha-Dihydroxy-5beta-cholestanate + ATP + CoA <=> (25R)-3alpha,7alpha-Dihydroxy-5beta-cholestanoyl-CoA + AMP + Diphosphate (R08738, EC 6.2.1.7). Catalysed by solute carrier family 27 (fatty acid transporter), member 5: SLC27A5.
(22) (25R)-3alpha,7alpha-Dihydroxy-5beta-cholestanoyl-CoA <=> (25S)-3alpha,7alpha-Dihydroxy-5beta-cholestanoyl-CoA (R08739, EC 5.1.99.4). Catalysed by alpha-methylacyl-CoA racemase: AMACR.
(23) (25S)-3alpha,7alpha-Dihydroxy-5beta-cholestanoyl-CoA <=> (24E)-3alpha,7alpha-Dihydroxy-5beta-cholest-24-enoyl-CoA. Reaction R08740 (ACOX2), as in step 5 of module M00862.
(24) (24E)-3alpha,7alpha-Dihydroxy-5beta-cholest-24-enoyl-CoA <=> (24R,25R)-3alpha,7alpha,24-Trihydroxy-5beta-cholestanoyl-CoA. Reaction R04809. No gene is listed for this step.
(25) (24R,25R)-3alpha,7alpha,24-Trihydroxy-5beta-cholestanoyl-CoA <=> 3alpha,7alpha-Dihydroxy-5beta-24-oxocholestanoyl-CoA. Reaction R04810. No gene is listed for this step.
(26) 3alpha,7alpha-Dihydroxy-5beta-24-oxocholestanoyl-CoA <=> Chenodeoxycholoyl-CoA. Reaction R04811 (SCP2), as in step 8 of module M00862.
(27) Chenodeoxycholoyl-CoA <=> Chenodeoxycholate. Chenodeoxycholate + CoA <=> Chenodeoxycholoyl-CoA + H2O (R03974, EC 3.1.2.27). Catalysed by bile acid-CoA:amino acid N-acyltransferase: BAAT; acyl-CoA thioesterase 8: ACOT8.

## Photorespiration (module M00532, partly present)
(1) D-Ribulose 1,5-bisphosphate <=> 2-Phosphoglycolate + 3-Phospho-D-glycerate. Reaction R03140. No gene is listed for this step.
(2) 2-Phosphoglycolate <=> Glycolate. 2-Phosphoglycolate + H2O <=> Glycolate + Orthophosphate (R01334, EC 3.1.3.18). Catalysed by phosphoglycolate phosphatase: PGP (108406991).
(3) Glycolate + Oxygen <=> Glyoxylate + Hydrogen peroxide (R00475, EC 1.1.3.15). Catalysed by (S)-2-hydroxy-acid oxidase: HAO1 (108389694), HAO2 (108390799).
(4) Hydrogen peroxide => Oxygen. 2 Hydrogen peroxide <=> Oxygen + 2 H2O (R00009, EC 1.11.1.6). Catalysed by catalase: CAT (108384913).
(5) From the product of step 3: Glyoxylate + L-Glutamate <=> 2-Oxoglutarate + Glycine. Glycine + 2-Oxoglutarate <=> Glyoxylate + L-Glutamate (R00372, EC 2.6.1.44). Catalysed by alanine-glyoxylate transaminase / (R)-3-amino-2-methylpropionate-pyruvate transaminase: AGXT2 (108405850); alanine-glyoxylate transaminase / serine-glyoxylate transaminase / serine-pyruvate transaminase: AGXT (108399793).
* Alternative to step 5: Glyoxylate <=> Glycine. L-Alanine + Glyoxylate <=> Pyruvate + Glycine (R00369, EC 2.6.1.44). Catalysed by alanine-glyoxylate transaminase / (R)-3-amino-2-methylpropionate-pyruvate transaminase: AGXT2; alanine-glyoxylate transaminase / serine-glyoxylate transaminase / serine-pyruvate transaminase: AGXT.
(6) Glycine <=> L-Serine. Reaction R00945 (SHMT2, SHMT1), as in step 1 of module M00141.
(7) L-Serine + Glyoxylate <=> Hydroxypyruvate + Glycine (R00588, EC 2.6.1.45). Catalysed by alanine-glyoxylate transaminase / serine-glyoxylate transaminase / serine-pyruvate transaminase: AGXT.
(8) Hydroxypyruvate <=> D-Glycerate. D-Glycerate + NAD+ <=> Hydroxypyruvate + NADH + H+ (R01388, EC 1.1.1.81). Catalysed by glyoxylate/hydroxypyruvate reductase: GRHPR (108397497). Alternatively: D-Glycerate + NADP+ <=> Hydroxypyruvate + NADPH + H+ (R01392, EC 1.1.1.79, 1.1.1.81). Catalysed by glyoxylate/hydroxypyruvate reductase: GRHPR.
(9) D-Glycerate <=> 3-Phospho-D-glycerate. Reaction R01514. No gene is listed for this step.
(10) From the product of step 7: Glycine <=> Ammonia. Reaction R01221 (GLDC, DLD, AMT, 108389761, GCSH, 118970586), as in step 4 of module M00621.

## Tetrahydrofolate biosynthesis, GTP => THF (module M00126, partly present)
(1) GTP <=> Formamidopyrimidine nucleoside triphosphate. Reaction R00428 (GCH1), as in step 1 of module M00842.
(2) Formamidopyrimidine nucleoside triphosphate <=> 2,5-Diaminopyrimidine nucleoside triphosphate. Reaction R05046 (GCH1), as in step 2 of module M00842.
(3) 2,5-Diaminopyrimidine nucleoside triphosphate <=> 2,5-Diamino-6-(5'-triphosphoryl-3',4'-trihydroxy-2'-oxopentyl)-amino-4-oxopyrimidine. Reaction R05048 (GCH1), as in step 3 of module M00842.
(4) 2,5-Diamino-6-(5'-triphosphoryl-3',4'-trihydroxy-2'-oxopentyl)-amino-4-oxopyrimidine <=> 7,8-Dihydroneopterin 3'-triphosphate. Reaction R04639 (GCH1), as in step 4 of module M00842.
(5) 7,8-Dihydroneopterin 3'-triphosphate <=> Dihydroneopterin phosphate. Reaction R04638. No gene is listed for this step.
(6) Dihydroneopterin phosphate <=> 7,8-Dihydroneopterin. Reaction R04621. No gene is listed for this step.
* Alternative to steps 5-6: 7,8-Dihydroneopterin 3'-triphosphate <=> 7,8-Dihydroneopterin. 7,8-Dihydroneopterin 3'-triphosphate + 3 H2O <=> 7,8-Dihydroneopterin + 3 Orthophosphate (R04620, EC 3.1.3.1). Catalysed by alkaline phosphatase: ALPI (108383722), ALPL (108391526).
(7) 7,8-Dihydroneopterin <=> 6-(Hydroxymethyl)-7,8-dihydropterin. Reaction R03504. No gene is listed for this step.
(8) 6-(Hydroxymethyl)-7,8-dihydropterin <=> 6-Hydroxymethyl-7,8-dihydropterin diphosphate. Reaction R03503. No gene is listed for this step.
(9) From the product of step 7: 6-(Hydroxymethyl)-7,8-dihydropterin <=> Dihydropteroate. Reaction R03066. No gene is listed for this step.
(10) From the product of step 8: 6-Hydroxymethyl-7,8-dihydropterin diphosphate <=> Dihydropteroate. Reaction R03067. No gene is listed for this step.
(11) Dihydropteroate <=> Dihydrofolate. ATP + Dihydropteroate + L-Glutamate <=> ADP + Orthophosphate + Dihydrofolate (R02237, EC 6.3.2.17). Catalysed by folylpolyglutamate synthase: FPGS (108397972).
(12) Dihydrofolate <=> Tetrahydrofolate. Tetrahydrofolate + NAD+ <=> Dihydrofolate + NADH + H+ (R00936, EC 1.5.1.3). Catalysed by dihydrofolate reductase: DHFR (108396455). Alternatively: Tetrahydrofolate + NADP+ <=> Dihydrofolate + NADPH + H+ (R00939, EC 1.5.1.3). Catalysed by dihydrofolate reductase: DHFR.

## GPI-anchor biosynthesis, core oligosaccharide (module M00065, partly present)
(1) 1-Phosphatidyl-D-myo-inositol <=> (GlcNAc)1 (Ino-P)1. UDP-N-acetyl-D-glucosamine + 1-Phosphatidyl-D-myo-inositol <=> UDP + G00143 (R05916, EC 2.4.1.198). Catalysed by phosphatidylinositol N-acetylglucosaminyltransferase subunit A: PIGA (108384372); phosphatidylinositol N-acetylglucosaminyltransferase subunit H: PIGH (108401159); phosphatidylinositol N-acetylglucosaminyltransferase subunit C: PIGC (108396552); phosphatidylinositol N-acetylglucosaminyltransferase subunit Q: PIGQ (108386113); phosphatidylinositol N-acetylglucosaminyltransferase subunit P: PIGP (108393957); phosphatidylinositol N-acetylglucosaminyltransferase subunit Y: PIGY (108394529).
(2) (GlcNAc)1 (Ino-P)1 <=> (GlcN)1 (Ino-P)1. G00143 + H2O <=> G00144 + Acetate (R05917, EC 3.5.1.89). Catalysed by N-acetylglucosaminylphosphatidylinositol deacetylase: PIGL (108403992).
(3) (GlcN)1 (Ino-P)1 <=> (GlcN)1 (Ino(acyl)-P)1. G00144 + Palmitoyl-CoA <=> G00145 + CoA (R05918, EC 2.3.-.-). Catalysed by glucosaminylphosphatidylinositol acyltransferase: PIGW (108383258).
(4) (GlcN)1 (Ino(acyl)-P)1 <=> (GlcN)1 (Ino(acyl)-P)1 (Man)1. Dolichyl phosphate D-mannose + G00145 <=> Dolichyl phosphate + G00146 (R05919, EC 2.4.1.-). Catalysed by GPI mannosyltransferase 1 subunit M: PIGM (108403039); GPI mannosyltransferase 1 subunit X: PIGX (108391171).
(5) (GlcN)1 (Ino(acyl)-P)1 (Man)1 <=> (GlcN)1 (Ino(acyl)-P)1 (Man)2. G00146 + Dolichyl phosphate D-mannose <=> G13128 + Dolichyl phosphate (R12350, EC 2.4.1.-). Catalysed by GPI mannosyltransferase 2: PIGV (108397834).
(6) (GlcN)1 (Ino(acyl)-P)1 (Man)2 <=> (GlcN)1 (Ino(acyl)-P)1 (Man)2 (EtN)1 (P)1. G13128 + Phosphatidylethanolamine <=> G00148 + 1,2-Diacyl-sn-glycerol (R12351, EC 2.7.-.-). Catalysed by GPI ethanolamine phosphate transferase 1: PIGN (108404023).
(7) (GlcN)1 (Ino(acyl)-P)1 (Man)2 (EtN)1 (P)1 <=> (GlcN)1 (Ino(acyl)-P)1 (Man)3 (EtN)1 (P)1. Reaction R05922. No gene is listed for this step.
(8) (GlcN)1 (Ino(acyl)-P)1 (Man)3 (EtN)1 (P)1 <=> (GlcN)1 (Ino(acyl)-P)1 (Man)3 (EtN)2 (P)2. Phosphatidylethanolamine + G00149 <=> 1,2-Diacyl-sn-glycerol + G13044 (R08107, EC 2.7.-.-). Catalysed by GPI ethanolamine phosphate transferase 2/3 subunit F: PIGF (108387703); GPI ethanolamine phosphate transferase 3 subunit O: PIGO (108404411).
(9) (GlcN)1 (Ino(acyl)-P)1 (Man)3 (EtN)2 (P)2 <=> (GlcN)1 (Ino(acyl)-P)1 (Man)3 (EtN)3 (P)3. Phosphatidylethanolamine + G13044 <=> 1,2-Diacyl-sn-glycerol + G13152 (R12702, EC 2.7.-.-). Catalysed by GPI ethanolamine phosphate transferase 2/3 subunit F: PIGF; ethanolamine phosphate transferase 2 subunit G: PIGG (108401410).

## De novo pyrimidine biosynthesis, glutamine (+ PRPP) => UMP (module M00051, partly present)
(1) L-Glutamine <=> Carbamoyl phosphate. 2 ATP + L-Glutamine + HCO3- + H2O <=> 2 ADP + Orthophosphate + L-Glutamate + Carbamoyl phosphate (R00575, EC 6.3.5.5). Catalysed by carbamoyl-phosphate synthase / aspartate carbamoyltransferase / dihydroorotase: CAD (108391199).
(2) Carbamoyl phosphate <=> N-Carbamoyl-L-aspartate. Carbamoyl phosphate + L-Aspartate <=> Orthophosphate + N-Carbamoyl-L-aspartate (R01397, EC 2.1.3.2). Catalysed by carbamoyl-phosphate synthase / aspartate carbamoyltransferase / dihydroorotase: CAD.
(3) N-Carbamoyl-L-aspartate <=> (S)-Dihydroorotate. (S)-Dihydroorotate + H2O <=> N-Carbamoyl-L-aspartate (R01993, EC 3.5.2.3). Catalysed by carbamoyl-phosphate synthase / aspartate carbamoyltransferase / dihydroorotase: CAD.
(4) (S)-Dihydroorotate <=> Orotate. (S)-Dihydroorotate + Quinone <=> Orotate + Hydroquinone (R01868, EC 1.3.5.2). Catalysed by dihydroorotate dehydrogenase: DHODH (108391512).
(5) Orotate + 5-Phospho-alpha-D-ribose 1-diphosphate <=> Orotidine 5'-phosphate. Orotidine 5'-phosphate + Diphosphate <=> Orotate + 5-Phospho-alpha-D-ribose 1-diphosphate (R01870, EC 2.4.2.10). Catalysed by uridine monophosphate synthetase: UMPS (108408334).
(6) Orotidine 5'-phosphate <=> UMP. Orotidine 5'-phosphate <=> UMP + CO2 (R00965, EC 4.1.1.23). Catalysed by uridine monophosphate synthetase: UMPS.

## Malonate semialdehyde pathway, propanoyl-CoA => acetyl-CoA (module M00013, partly present)
(1) Propanoyl-CoA <=> Propenoyl-CoA. Electron-transferring flavoprotein + Propanoyl-CoA <=> Reduced electron-transferring flavoprotein + Propenoyl-CoA (R04432, EC 1.3.8.1). Catalysed by butyryl-CoA dehydrogenase: ACADS. Alternatively: Propanoyl-CoA + Oxygen <=> Propenoyl-CoA + Hydrogen peroxide (R12356, EC 1.3.3.6). Catalysed by acyl-CoA oxidase: ACOX3, ACOX1.
(2) Propenoyl-CoA <=> 3-Hydroxypropionyl-CoA. 3-Hydroxypropionyl-CoA <=> Propenoyl-CoA + H2O (R03045, EC 4.2.1.17). Catalysed by enoyl-CoA hydratase: ECHS1; enoyl-CoA hydratase / 3-hydroxyacyl-CoA dehydrogenase / 3,2-trans-enoyl-CoA isomerase: EHHADH; enoyl-CoA hydratase / long-chain 3-hydroxyacyl-CoA dehydrogenase: HADHA.
(3) 3-Hydroxypropionyl-CoA <=> 3-Hydroxypropanoate. 3-Hydroxypropanoate + CoA <=> 3-Hydroxypropionyl-CoA + H2O (R03158, EC 3.1.2.4). Catalysed by 3-hydroxyisobutyryl-CoA hydrolase: HIBCH (108387883).
(4) 3-Hydroxypropanoate <=> 3-Oxopropanoate. Reaction R01608. No gene is listed for this step.
(5) 3-Oxopropanoate <=> Acetyl-CoA. 3-Oxopropanoate + CoA + NAD+ <=> Acetyl-CoA + CO2 + NADH + H+ (R00705, EC 1.2.1.18, 1.2.1.27). Catalysed by malonate-semialdehyde dehydrogenase (acetylating) / methylmalonate-semialdehyde dehydrogenase: ALDH6A1 (108385174). Alternatively: 3-Oxopropanoate + CoA + NADP+ <=> Acetyl-CoA + CO2 + NADPH + H+ (R00706, EC 1.2.1.18). Catalysed by malonate-semialdehyde dehydrogenase (acetylating) / methylmalonate-semialdehyde dehydrogenase: ALDH6A1.

## Purine degradation, xanthine => urea (module M00546, partly present)
(1) Xanthine <=> Urate. Reaction R02103 (XDH), as in step 7 of module M00958. Alternatively: Reaction R02107 (XDH), as in step 7 of module M00958.
(2) Urate <=> 5-Hydroxyisourate. Urate + Oxygen + H2O <=> 5-Hydroxyisourate + Hydrogen peroxide (R02106, EC 1.7.3.3). Catalysed by urate oxidase: 108386581.
(3) 5-Hydroxyisourate <=> 5-Hydroxy-2-oxo-4-ureido-2,5-dihydro-1H-imidazole-5-carboxylate. 5-Hydroxyisourate + H2O <=> 5-Hydroxy-2-oxo-4-ureido-2,5-dihydro-1H-imidazole-5-carboxylate (R06601, EC 3.5.2.17). Catalysed by 5-hydroxyisourate hydrolase: 108398340.
(4) 5-Hydroxy-2-oxo-4-ureido-2,5-dihydro-1H-imidazole-5-carboxylate <=> (S)-Allantoin. 5-Hydroxy-2-oxo-4-ureido-2,5-dihydro-1H-imidazole-5-carboxylate <=> (S)-Allantoin + CO2 (R06604, EC 4.1.1.97). Catalysed by 2-oxo-4-hydroxy-4-carboxy-5-ureidoimidazoline decarboxylase: URAD (108407449).
(5) (S)-Allantoin <=> Allantoate. Reaction R02425. No gene is listed for this step.
(6) Allantoate <=> Urea. Allantoate + H2O <=> (S)-Ureidoglycolate + Urea (R02422, EC 3.5.3.4). Catalysed by allantoicase: ALLC (108407650).

## Heme biosynthesis, bacteria, glutamyl-tRNA => coproporphyrin III => heme (module M00926, partly present)
(1) L-Glutamyl-tRNA(Glu) <=> (S)-4-Amino-5-oxopentanoate. Reaction R04109. No gene is listed for this step.
(2) (S)-4-Amino-5-oxopentanoate <=> 5-Aminolevulinate. Reaction R02272. No gene is listed for this step.
(3) 5-Aminolevulinate <=> Porphobilinogen. Reaction R00036 (ALAD), as in step 2 of module M00868.
(4) Porphobilinogen <=> Hydroxymethylbilane. Reaction R00084 (HMBS), as in step 3 of module M00868.
(5) Hydroxymethylbilane <=> Uroporphyrinogen III. Reaction R03165 (UROS), as in step 4 of module M00868.
(6) Uroporphyrinogen III <=> Coproporphyrinogen III. Reaction R03197 (UROD), as in step 5 of module M00868.
(7) Coproporphyrinogen III <=> Coproporphyrin III. Coproporphyrinogen III + 3 Oxygen <=> Coproporphyrin III + 3 Hydrogen peroxide (R04178, EC 1.3.3.15). Catalysed by protoporphyrinogen/coproporphyrinogen III oxidase: PPOX.
(8) Coproporphyrin III <=> Fe-coproporphyrin III. Fe-coproporphyrin III + 2 H+ <=> Coproporphyrin III + Fe2+ (R11329, EC 4.99.1.9). Catalysed by protoporphyrin/coproporphyrin ferrochelatase: FECH.
(9) Fe-coproporphyrin III <=> Heme. Reaction R11522. No gene is listed for this step.

## NAD biosynthesis, aspartate => quinolinate => NAD (module M00115, partly present)
(1) L-Aspartate <=> Iminoaspartate. L-Aspartate + NAD+ <=> Iminoaspartate + NADH + H+ (R07410, EC 1.4.1.21). Catalysed by aspartate dehydrogenase: ASPDH (108397934). Alternatively: L-Aspartate + NADP+ <=> Iminoaspartate + NADPH + H+ (R07407, EC 1.4.1.21). Catalysed by aspartate dehydrogenase: ASPDH.
(2) Iminoaspartate <=> Quinolinate. Reaction R04292. No gene is listed for this step.
(3) Quinolinate <=> Nicotinate D-ribonucleotide. Reaction R03348 (QPRT), as in step 7 of module M00912.
(4) Nicotinate D-ribonucleotide <=> Deamino-NAD+. Reaction R03005 (108387057, NMNAT1, NMNAT2, 118968651), as in step 8 of module M00912.
(5) Deamino-NAD+ <=> NAD+. Reaction R00257 (NADSYN1), as in step 9 of module M00912.

## Pyrimidine deoxyribonucleotide biosynthesis, UDP => dTTP (module M00938, partly present)
(1) UDP <=> dUDP. Reaction R02018 (RRM1, RRM2B, RRM2, 108394891), as in step 7 of module M00053.
(2) dUDP <=> dUTP. Reaction R02331 (NME3, 108384589, NME7, NME6, 108405253, NME2), as in step 8 of module M00053.
(3) dUTP <=> dUMP. Reaction R02100. No gene is listed for this step.
(4) dUMP <=> dTMP. dUMP + 5,10-Methylenetetrahydrofolate <=> Dihydrofolate + dTMP (R02101, EC 2.1.1.45). Catalysed by thymidylate synthase: TYMS (108396838).
(5) dTMP <=> dTDP. ATP + dTMP <=> ADP + dTDP (R02094, EC 2.7.4.9). Catalysed by dTMP kinase: DTYMK (108399774).
(6) dTDP <=> dTTP. ATP + dTDP <=> ADP + dTTP (R02093, EC 2.7.4.6). Catalysed by nucleoside-diphosphate kinase: NME3, 108384589, NME7, NME6, 108405253, NME2.

## beta-Oxidation, peroxisome, VLCFA (module M00861, partly present)
(1) (6Z,9Z,12Z,15Z,18Z,21Z)-Tetracosahexaenoyl-CoA => (2E,6Z,9Z,12Z,15Z,18Z,21Z)-Tetracosaheptaenoyl-CoA. (6Z,9Z,12Z,15Z,18Z,21Z)-Tetracosahexaenoyl-CoA + Oxygen <=> (2E,6Z,9Z,12Z,15Z,18Z,21Z)-Tetracosaheptaenoyl-CoA + Hydrogen peroxide (R07934, EC 1.3.3.6). Catalysed by acyl-CoA oxidase: ACOX3, ACOX1.
(2) (2E,6Z,9Z,12Z,15Z,18Z,21Z)-Tetracosaheptaenoyl-CoA => (3R,6Z,9Z,12Z,15Z,18Z,21Z)-3-Hydroxytetracosahexaenoyl-CoA. Reaction R07935. No gene is listed for this step.
(3) (3R,6Z,9Z,12Z,15Z,18Z,21Z)-3-Hydroxytetracosahexaenoyl-CoA => (6Z,9Z,12Z,15Z,18Z,21Z)-3-Oxotetracosahexaenoyl-CoA. Reaction R07936. No gene is listed for this step.
(4) (6Z,9Z,12Z,15Z,18Z,21Z)-3-Oxotetracosahexaenoyl-CoA => (4Z,7Z,10Z,13Z,16Z,19Z)-Docosahexaenoyl-CoA. (4Z,7Z,10Z,13Z,16Z,19Z)-Docosahexaenoyl-CoA + Acetyl-CoA <=> CoA + (6Z,9Z,12Z,15Z,18Z,21Z)-3-Oxotetracosahexaenoyl-CoA (R07937, EC 2.3.1.16, 2.3.1.176). Catalysed by acetyl-CoA acyltransferase 1: ACAA1; sterol carrier protein 2: SCP2.
(5) New starting compound: (6Z,9Z,12Z,15Z,18Z)-Tetracosapentaenoyl-CoA => (2E,6Z,9Z,12Z,15Z,18Z)-Tetracosahexaenoyl-CoA. (6Z,9Z,12Z,15Z,18Z)-Tetracosapentaenoyl-CoA + Oxygen <=> (2E,6Z,9Z,12Z,15Z,18Z)-Tetracosahexaenoyl-CoA + Hydrogen peroxide (R07950, EC 1.3.3.6). Catalysed by acyl-CoA oxidase: ACOX3, ACOX1.
(6) (2E,6Z,9Z,12Z,15Z,18Z)-Tetracosahexaenoyl-CoA => (3R,6Z,9Z,12Z,15Z,18Z)-3-Hydroxytetracosapentaenoyl-CoA. Reaction R07951. No gene is listed for this step.
(7) (3R,6Z,9Z,12Z,15Z,18Z)-3-Hydroxytetracosapentaenoyl-CoA => (6Z,9Z,12Z,15Z,18Z)-3-Oxotetracosapentaenoyl-CoA. Reaction R07952. No gene is listed for this step.
(8) (6Z,9Z,12Z,15Z,18Z)-3-Oxotetracosapentaenoyl-CoA => (4Z,7Z,10Z,13Z,16Z)-Docosapentaenoyl-CoA. (4Z,7Z,10Z,13Z,16Z)-Docosapentaenoyl-CoA + Acetyl-CoA <=> CoA + (6Z,9Z,12Z,15Z,18Z)-3-Oxotetracosapentaenoyl-CoA (R07953, EC 2.3.1.16, 2.3.1.176). Catalysed by acetyl-CoA acyltransferase 1: ACAA1; sterol carrier protein 2: SCP2.

## Lipoic acid biosynthesis, plants and bacteria, octanoyl-ACP => dihydrolipoyl-E2/H (module M00881, partly present)
(1) Octanoyl-[acp] <=> [Lipoyl-carrier protein E2]-N6-octanoyl-L-lysine. Octanoyl-[acp] + Lipoyl-carrier protein E2 <=> [Lipoyl-carrier protein E2]-N6-octanoyl-L-lysine + Acyl-carrier protein (R12427, EC 2.3.1.181). Catalysed by lipoyltransferase 1: LIPT1.
(2) [Lipoyl-carrier protein E2]-N6-octanoyl-L-lysine <=> Enzyme N6-(dihydrolipoyl)lysine. [Lipoyl-carrier protein E2]-N6-octanoyl-L-lysine + [Fe-S] cluster scaffold protein carrying a [4Fe-4S]2+ cluster + 2 S-Adenosyl-L-methionine + 2 Reduced [2Fe-2S] ferredoxin + 8 H+ <=> Enzyme N6-(dihydrolipoyl)lysine + [Fe-S] cluster scaffold protein + 2 Hydrogen sulfide + 4 Fe2+ + 2 L-Methionine + 2 5'-Deoxyadenosine + 2 Oxidized [2Fe-2S] ferredoxin (R12423, EC 2.8.1.8). Catalysed by lipoyl synthase: LIAS, 108385951.
(3) From the substrate of step 1: Octanoyl-[acp] <=> [Glycine cleavage system H]-N6-octanoyl-L-lysine. Reaction R12428 (LIPT2), as in step 1 of module M00883.
(4) [Glycine cleavage system H]-N6-octanoyl-L-lysine <=> Dihydrolipoylprotein. Reaction R12424 (LIAS, 108385951), as in step 2 of module M00883.

## Melatonin biosynthesis, animals, tryptophan => serotonin => melatonin (module M00037, partly present)
(1) L-Tryptophan <=> 5-Hydroxy-L-tryptophan. Tetrahydrobiopterin + L-Tryptophan + Oxygen <=> 5-Hydroxy-L-tryptophan + Dihydrobiopterin + H2O (R01814, EC 1.14.16.4). Catalysed by tryptophan 5-monooxygenase: TPH2 (108400665), TPH1 (108404860).
(2) 5-Hydroxy-L-tryptophan <=> Serotonin. 5-Hydroxy-L-tryptophan <=> Serotonin + CO2 (R02701, EC 4.1.1.28). Catalysed by aromatic-L-amino-acid/L-tryptophan decarboxylase: DDC.
(3) Serotonin <=> N-Acetylserotonin. Acetyl-CoA + Serotonin <=> CoA + N-Acetylserotonin (R02911, EC 2.3.1.87). Catalysed by arylalkylamine N-acetyltransferase: AANAT (108398665).
(4) N-Acetylserotonin <=> Melatonin. Reaction R03130. No gene is listed for this step.

## Histidine degradation, histidine => N-formiminoglutamate => glutamate (module M00045, partly present)
(1) L-Histidine <=> Urocanate. L-Histidine <=> Urocanate + Ammonia (R01168, EC 4.3.1.3). Catalysed by histidine ammonia-lyase: HAL (108404917).
(2) Urocanate <=> 4-Imidazolone-5-propanoate. 4-Imidazolone-5-propanoate <=> Urocanate + H2O (R02914, EC 4.2.1.49). Catalysed by urocanate hydratase: UROC1 (108403030).
(3) 4-Imidazolone-5-propanoate <=> N-Formimino-L-glutamate. 4-Imidazolone-5-propanoate + H2O <=> N-Formimino-L-glutamate (R02288, EC 3.5.2.7). Catalysed by imidazolonepropionase: AMDHD1 (108404914).
(4) N-Formimino-L-glutamate <=> N-Formyl-L-glutamate. Reaction R02286. No gene is listed for this step.
(5) N-Formyl-L-glutamate <=> L-Glutamate. Reaction R00525. No gene is listed for this step.

## Galactose degradation, Leloir pathway, galactose => alpha-D-glucose-1P (module M00632, partly present)
(1) D-Galactose <=> alpha-D-Galactose (R10619, EC 5.1.3.3). Catalysed by aldose 1-epimerase: GALM (108406114).
(2) alpha-D-Galactose <=> alpha-D-Galactose 1-phosphate. ATP + alpha-D-Galactose <=> ADP + alpha-D-Galactose 1-phosphate (R01092, EC 2.7.1.6). Catalysed by galactokinase: GALK1 (108406237).
(3) alpha-D-Galactose 1-phosphate + UDP-glucose <=> UDP-alpha-D-galactose + D-Glucose 1-phosphate. Reaction R00955. No gene is listed for this step.
(4) UDP-alpha-D-galactose <=> UDP-glucose. UDP-glucose <=> UDP-alpha-D-galactose (R00291, EC 5.1.3.2). Catalysed by UDP-glucose 4-epimerase: GALE (108404641).

## C21-Steroid hormone biosynthesis, progesterone => corticosterone/aldosterone (module M00108, partly present)
(1) Progesterone <=> 11-Deoxycorticosterone. Progesterone + [Reduced NADPH---hemoprotein reductase] + Oxygen <=> 11-Deoxycorticosterone + [Oxidized NADPH---hemoprotein reductase] + H2O (R02213, EC 1.14.14.16). Catalysed by steroid 21-monooxygenase: CYP21A2.
(2) 11-Deoxycorticosterone <=> Corticosterone. 11-Deoxycorticosterone + 2 Reduced ferredoxin + Oxygen + 2 H+ <=> Corticosterone + 2 Oxidized ferredoxin + H2O (R03851, EC 1.14.15.4). Catalysed by steroid 11beta-monooxygenase: CYP11B2.
(3) Corticosterone <=> 18-Hydroxycorticosterone. Reaction R03262. No gene is listed for this step.
(4) 18-Hydroxycorticosterone <=> Aldosterone. Reaction R03263. No gene is listed for this step.

## Phosphatidylethanolamine (PE) biosynthesis, PA => PS => PE (module M00093, partly present)
(1) Phosphatidate <=> CDP-diacylglycerol. CTP + Phosphatidate <=> Diphosphate + CDP-diacylglycerol (R01799, EC 2.7.7.41). Catalysed by phosphatidate cytidylyltransferase: CDS1 (108391662), CDS2 (108398374).
(2) CDP-diacylglycerol <=> Phosphatidylserine. Reaction R01800. No gene is listed for this step.
(3) Phosphatidylserine <=> Phosphatidylethanolamine. Phosphatidylserine <=> Phosphatidylethanolamine + CO2 (R02055, EC 4.1.1.65). Catalysed by phosphatidylserine decarboxylase: PISD (108385377).

## Further reactions
* Obtusifoliol <=> 4alpha-Methyl-5alpha-ergosta-8,14,24(28)-trien-3beta-ol. Obtusifoliol + 3 [Reduced NADPH---hemoprotein reductase] + 3 Oxygen <=> 4alpha-Methyl-5alpha-ergosta-8,14,24(28)-trien-3beta-ol + Formate + 3 [Oxidized NADPH---hemoprotein reductase] + 4 H2O (R05731, EC 1.14.14.154). Catalysed by sterol 14alpha-demethylase: CYP51A1.
* 4alpha-Methyl-5alpha-ergosta-8,14,24(28)-trien-3beta-ol <=> 4alpha-Methylfecosterol. 4alpha-Methyl-5alpha-ergosta-8,14,24(28)-trien-3beta-ol + NADPH + H+ <=> 4alpha-Methylfecosterol + NADP+ (R07483, EC 1.3.1.70). Catalysed by Delta14-sterol reductase: TM7SF2.
* 4alpha-Methylfecosterol <=> 24-Methylenelophenol (R07484, EC 5.3.3.5). Catalysed by cholestenol Delta-isomerase: EBP.
* Delta7-Avenasterol <=> 5-Dehydroavenasterol. Delta7-Avenasterol + 2 Ferrocytochrome b5 + Oxygen + 2 H+ <=> 5-Dehydroavenasterol + 2 Ferricytochrome b5 + 2 H2O (R07486, EC 1.14.19.20). Catalysed by Delta7-sterol 5-desaturase: SC5D.
* 5-Dehydroavenasterol <=> Isofucosterol (R07487, EC 1.3.1.21). Catalysed by 7-dehydrocholesterol reductase: DHCR7.
* Isofucosterol <=> beta-Sitosterol. Isofucosterol + NADPH + H+ <=> beta-Sitosterol + NADP+ (R07488, EC 1.3.1.-). Catalysed by Delta24-sterol reductase: DHCR24.
* Episterol <=> 5-Dehydroepisterol. Episterol + 2 Ferrocytochrome b5 + Oxygen + 2 H+ <=> 5-Dehydroepisterol + 2 Ferricytochrome b5 + 2 H2O (R07491, EC 1.14.19.20). Catalysed by Delta7-sterol 5-desaturase: SC5D.
* 5-Dehydroepisterol <=> 24-Methylenecholesterol (R07492, EC 1.3.1.21). Catalysed by 7-dehydrocholesterol reductase: DHCR7.
* 24-Methylenecholesterol <=> Campesterol. 24-Methylenecholesterol + NADPH + H+ <=> Campesterol + NADP+ (R07493, EC 1.3.1.-). Catalysed by Delta24-sterol reductase: DHCR24.
* (3S)-Citramalyl-CoA <=> Acetyl-CoA + Pyruvate (R00237, EC 4.1.3.25). Catalysed by (S)-citramalyl-CoA lyase: CLYBL (108393695).
* OPC8-CoA <=> trans-2-Enoyl-OPC8-CoA. OPC8-CoA + FAD <=> trans-2-Enoyl-OPC8-CoA + FADH2 (R07888, EC 1.3.3.6). Catalysed by acyl-CoA oxidase: ACOX3, ACOX1.
